Cardiolipin Biosynthesis CL(14:1(9Z)/14:1(11Z)/18:1(11Z)/26:0) (SMP0009629, PW010487)

Organism: Saccharomyces cerevisiae
Category: Metabolite Pathway / Metabolic

Steps
1. Hydrogen Ion + Glycerone phosphate + NADPH => NADP + Glycerol 3-phosphate
2. (2E)-Hexadecenoyl-CoA + Glycerol 3-phosphate => Coenzyme A + 1-palmitoylglycerol 3-phosphate; catalysed by Glycerol-3-phosphate O-acyltransferase (GPT2, SCT1)
3. Palmityl-CoA + 1-palmitoylglycerol 3-phosphate => Coenzyme A + PA(14:1(9Z)/14:1(11Z)); catalysed by oleoyl-CoA: lysophosphatidate acyltransferase (LOA1, ALE1, TGL4, SLC1, TGL5)
4. Transport: PA(14:1(9Z)/14:1(11Z)) [Endoplasmic Reticulum] => PA(14:1(9Z)/14:1(11Z)) [Mitochondrial Outer Membrane]; transporter: ERMES COMPLEX (MMM1, MDM12, MDM10, MDM34)
5. Transport: PA(14:1(9Z)/14:1(11Z)) [Mitochondrial Outer Membrane] => PA(14:1(9Z)/14:1(11Z)) [Inner Membrane]; transporter: Ups1/Mdm35p heterodimer (UPS1, MDM35)
6. Cytidine triphosphate + Hydrogen Ion + PA(14:1(9Z)/14:1(11Z)) => CDP-DG(14:1(9Z)/14:1(11Z)) + Pyrophosphate; catalysed by Phosphatidate cytidylyltransferase (CDS1, TAM41); EC 2.7.7.41
7. CDP-DG(14:1(9Z)/14:1(11Z)) + Glycerol 3-phosphate => Cytidine monophosphate + PGP(16:0/16:0) + Hydrogen Ion; catalysed by CDP-diacylglycerol--glycerol-3-phosphate 3-phosphatidyltransferase (PGS1); EC 2.7.8.5
8. Water + PGP(16:0/16:0) => PG(16:0/16:0) + Phosphate; catalysed by Phosphatidylglycerophosphatase GEP4, mitochondrial (GEP4); EC 3.1.3.27
9. PG(16:0/16:0) + CDP-DG(18:1(11Z)/26:0) => Cytidine monophosphate + Hydrogen Ion + CL(14:1(9Z)/14:1(11Z)/18:1(11Z)/26:0); catalysed by Cardiolipin synthase (CMP-forming) (CRD1); EC 2.7.8.41
10. CL(14:1(9Z)/14:1(11Z)/18:1(11Z)/26:0) => CL(14:1(9Z)/14:1(11Z)/18:1(11Z)/26:0) (the change is not specified)
11. CL(14:1(9Z)/14:1(11Z)/18:1(11Z)/26:0) => 1-MLCL(0:0/16:0/16:0/16:0); catalysed by lipase Cldp1 (CENPK1137D_3078)
12. 1-MLCL(0:0/16:0/16:0/16:0) => 2-MLCL(16:0/16:0/16:0/0:0)
13. 2-MLCL(16:0/16:0/16:0/0:0) => 2-MLCL(16:0/16:0/16:0/0:0) (the change is not specified)
14. 2-MLCL(16:0/16:0/16:0/0:0) => CL(14:1(9Z)/14:1(11Z)/18:1(11Z)/26:0); catalysed by transacylase Taz1p (CENPK1137D_1833)

Proteins
Glycerol-3-phosphate O-acyltransferase 2 (GPT2, P36148); Glycerol-3-phosphate O-acyltransferase 1 (SCT1, P32784); acyl-CoA:lyso-phospholipid acyltransferase (ALE1, Q08548); Probable 1-acyl-sn-glycerol-3-phosphate acyltransferase (SLC1, P33333); Lipase 4 (TGL4, P36165); Lysophosphatidic acid:oleoyl-CoA acyltransferase 1 (LOA1, Q06508); Lipase 5 (TGL5, Q12043); CDP-diacylglycerol--glycerol-3-phosphate 3-phosphatidyltransferase (PGS1, P25578); Phosphatidate cytidylyltransferase, mitochondrial (TAM41, P53230); Phosphatidylglycerophosphatase GEP4, mitochondrial (GEP4, P38812); Protein UPS1, mitochondrial (UPS1, Q05776); Mitochondrial distribution and morphology protein 34 (MDM34, P53083); Phosphatidate cytidylyltransferase (CDS1, P38221); Mitochondrial distribution and morphology protein 35 (MDM35, O60200); Maintenance of mitochondrial morphology protein 1 (MMM1, P41800); Mitochondrial distribution and morphology protein 10 (MDM10, P18409); Mitochondrial distribution and morphology protein 12 (MDM12, Q92328); Cardiolipin synthase (CMP-forming) (CRD1, Q07560); lipase Cldp1 (CENPK1137D_3078, N1P9W4); transacylase Taz1p (CENPK1137D_1833, N1NWI7)

Metabolites
(2E)-Hexadecenoyl-CoA; 1-MLCL(0:0/16:0/16:0/16:0); 1-palmitoylglycerol 3-phosphate; 2-MLCL(16:0/16:0/16:0/0:0); CDP-DG(14:1(9Z)/14:1(11Z)); CDP-DG(18:1(11Z)/26:0); CL(14:1(9Z)/14:1(11Z)/18:1(11Z)/26:0); Coenzyme A; Cytidine monophosphate; Cytidine triphosphate; Glycerol 3-phosphate; Glycerone phosphate; Hydrogen Ion; NADP; NADPH; PA(14:1(9Z)/14:1(11Z)); PG(16:0/16:0); PGP(16:0/16:0); Palmityl-CoA; Phosphate; Pyrophosphate; Water

Summary
The biosynthesis of cardiolipin (CL) begins in the endoplasmic reticulum. Glycerone phosphate interacts with an NADPH resulting in the release of NADP and glycerol 3-phosphate. Glycerol 3-phosphate reacts with glycerol-3-phosphate O-acyltransferase resulting in the release of 1-acyl-sn-glycerol 3-phosphate (lysophosphatidic acid or LysoPA). The resulting compound reacts with an acyl-CoA via lysophosphatidate acyltransferase, resulting in the release of a phosphatidic acid (PA or 1,2-diacyl-sn-glycerol 3-phosphate). Phosphatidic acid is transported to the mitochondrial outer membrane. Once in, it gets transported into the mitochondrial inner membrane. The phosphatidic acid reacts with cytidine triphosphate through a phosphatidate cytidyltransferase resulting in the release of a CDP-diacylglycerol (CDP-DG). The resulting compound reacts with a glycerol 3-phosphate through a CDP-diacylglycerol-glycerol-3-phosphate 3-phosphatidyltransferase resulting in the release of cytidine monophosphate and phosphatidylglycerophosphate (PGP). PGP reacts with phosphatidylglycerophosphatase GEP4 resulting in the release of phosphatidylglycerol (PG). PG reacts with a CDP-DG through a cardiolipin synthase resulting in the release of CL and cytidine monophosphate. Cardiolipin remodelling begins with the removal of an acyl chain to form 1-monolysocardiolipin (1-MLCL) via the lipase Cld1p. This is followed by the enzyme Taz1p transferring an acyl chain from a phospholipid (e.g. phosphatidylcholine) to reform cardiolipin.

References
PMID 8196651, PMID 7961476, PMID 15210723, PMID 7476212, PMID 8789261, PMID 9169874, PMID 11544256, PMID 8196765, PMID 24374639, PMID 7608137, PMID 1332308, PMID 8972579, PMID 8203164